SRR9220721.asm1 (Gibbons-Lab/2021_microbiome_course_data): TCA cycle
Organism: an organism or community that the file does not name
4 reactions and 7 genes.
The model file names no subsystems; reactions are grouped by the subsystem or pathway that their identifiers have in BiGG, VMH, KEGG or MetaCyc, so a group may be only a fragment of its pathway.

reaction | equation | compartment | EC | gene rule | PMID
FRD5 | Fumarate + Menaquinol 6 -> Menaquinone 6 + Succinate | cytosol | 1.3.99.1 | k141_195_48 | -
Pyruvate carboxylase | ATP + Bicarbonate + Pyruvate -> ADP + H+ + Oxaloacetate + Phosphate | cytosol | 6.4.1.1 | k141_122_231 or k141_122_232 | -
Pyruvate dehydrogenase (dihydrolipoamide dehydrogenase) reversible | Dihydrolipoamide + NAD+ -> H+ + Lipoamide + NADH | cytosol | 1.8.1.4 | k141_120_22 or k141_186_229 or k141_72_14 | -
Oxoglutarate dehydrogenase (lipoamide) | 2-Oxoglutarate + H+ + Lipoamide <-> CO2 + S Succinyldihydrolipoamide | cytosol | 1.2.4.2 | k141_38_83 | -

Genes: k141_38_83, k141_195_48, k141_122_231, k141_122_232, k141_120_22, k141_186_229, k141_72_14